One subsystem of SRR9275277.asm1 (Gibbons-Lab/2021_microbiome_course_data), a genome-scale metabolic model of an organism or community that the file does not name: 5 reactions and 6 genes.
The model file names no subsystems; reactions are grouped by the subsystem or pathway that their identifiers have in BiGG, VMH, KEGG or MetaCyc, so a group may be only a fragment of its pathway.

1. Aldehyde dehydrogenase  formaldehyde  NAD, EC 1.2.1.46
   Formaldehyde + H2O + Nicotinamide adenine dinucleotide → Formate + 2 H+ + Nicotinamide adenine dinucleotide - reduced  (cytosol)
   Genes: k141_16_53

2. CYTBD2
   2 H+ [cytosol] + Menaquinol 8 [cytosol] + 0.5 O2 [cytosol] → H2O [cytosol] + 2 H+ [extracellular space] + Menaquinone 8 [cytosol]
   Genes: k141_6_28 and k141_9_2

3. Nitronate Monooxygenase
   Ethanolamine + Reduced FMN + O2 → Acetaldehyde + FMN C17H19N4O9P + Nitrite + 6 H+  (cytosol)
   Genes: k141_60_8

4. CMCBTFL
   Carboxymycobactin T (R=8 carbon, final carbon is carboxyl group) [cytosol] + Iron (Fe3+) [extracellular space] → Iron(III) chelated carboxymycobactin T (R=8 carbon, final carbon is carboxyl group) [cytosol]
   Genes: k141_52_10 and k141_52_9

5. CMCBTFU
   Iron(III) chelated carboxymycobactin T (R=8 carbon, final carbon is carboxyl group) → Carboxymycobactin T (R=8 carbon, final carbon is carboxyl group) + Iron (Fe3+) + H+  (cytosol)
   Genes: k141_52_10 and k141_52_9

Genes: k141_16_53, k141_52_10, k141_52_9, k141_6_28, k141_9_2, k141_60_8

Subsystem: Redox Metabolism